One subsystem of output_orthofinder_from_LF82 (PaulineGHG/aucomana), a genome-scale metabolic model of an organism or community that the file does not name: 5 reactions and 7 genes.

1. 5'-nucleotidase yfbR
   AMP + H2O => adenosine + phosphate  (cytosol)
   Genes: (SF2367) or (SF4405)

2. adenosine deaminase
   adenosine + H+ + H2O => inosine + ammonium  (cytosol)
   Genes: SF1648

3. Purine nucleoside phosphorylase deoD-type
   inosine + phosphate <=> hypoxanthine + α-D-ribose-1-phosphate  (cytosol)
   Genes: SF4416

4. Xanthine dehydrogenase
   hypoxanthine + NAD+ + H2O => xanthine + NADH + H+  (cytosol)
   Genes: (SF2868) or (SF2870) or (SF2869)

5. Xanthine dehydrogenase
   xanthine + H2O + NAD+ <=> urate + NADH + H+  (cytosol)
   Genes: (SF2868) or (SF2870) or (SF2869)

Genes: SF1648, SF2367, SF4405, SF4416, SF2868, SF2870, SF2869

Subsystem: adenosine nucleotides degradation II